AGORA2 Escherichia coli KTE119: Fatty acid oxidation
Organism: Escherichia coli KTE119
21 reactions and 22 genes.

reaction | equation | compartment | EC | gene rule | PMID
acetyl-CoA C-acyltransferase (butanoyl-CoA) (r) | Acetyl-CoA + Butanoyl-CoA ⇌ 3-Oxohexanoyl-CoA + CoA | cytosol | 2.3.1.16 | (WP_000531931.1 or WP_000438725.1 or A1Y7_RS02340 or A1Y7_RS09815 or A1Y7_RS10395) or (A1Y7_RS07310 or A1Y7_RS02340 or A1Y7_RS10395 or A1Y7_RS09815 or WP_000656029.1 or WP_000786547.1) | -
acetyl-CoA C-acyltransferase (hexanoyl-CoA) (r) | Acetyl-CoA + Hexanoyl-CoA (n-C6:0CoA) ⇌ 3-Oxooctanoyl-CoA + CoA | cytosol | 2.3.1.16 | A1Y7_RS02340 or A1Y7_RS10395 or A1Y7_RS09815 or WP_000438725.1 or WP_000531931.1 | -
acetyl-CoA C-acyltransferase (octanoyl-CoA) (r) | Acetyl-CoA + Octanoyl-CoA (n-C8:0CoA) ⇌ 3-Oxodecanoyl-CoA + CoA | cytosol | 2.3.1.16 | WP_000531931.1 or A1Y7_RS09815 or A1Y7_RS02340 or A1Y7_RS10395 or WP_000438725.1 | -
acetyl-CoA C-acyltransferase (decanoyl-CoA) (r) | Acetyl-CoA + Decanoyl-CoA (n-C10:0CoA) ⇌ 3-Oxododecanoyl-CoA + CoA | cytosol | 2.3.1.16 | WP_000531931.1 or WP_000438725.1 or A1Y7_RS09815 or A1Y7_RS02340 or A1Y7_RS10395 | -
acetyl-CoA C-acyltransferase (dodecanoyl-CoA) (r) | Acetyl-CoA + Dodecanoyl-CoA (n-C12:0CoA) ⇌ 3-Oxotetradecanoyl-CoA + CoA | cytosol | 2.3.1.16 | A1Y7_RS02340 or A1Y7_RS09815 or A1Y7_RS10395 or WP_000438725.1 or WP_000531931.1 | -
acetyl-CoA C-acyltransferase (tetradecanoyl-CoA) (r) | Acetyl-CoA + Tetradecanoyl-CoA (n-C14:0CoA) ⇌ 3-oxopalmitoyl-CoA(4-) + CoA | cytosol | 2.3.1.16 | WP_000531931.1 or WP_000438725.1 or A1Y7_RS02340 or A1Y7_RS10395 or A1Y7_RS09815 | -
O-Acylcarnitine acylhydrolase | H2O + O-Acylcarnitine ⇌ R total + L-Carnitine + H+ | cytosol | - | WP_000815435.1 or A1Y7_RS18225 | -
crotonobetainyl-CoA: carnitine CoA transferase | L-Carnitine + crotonobetainyl-CoA ⇌ L-Carnitinyl-CoA + crotonobetaine | cytosol | 2.8.3.21 | A1Y7_RS22085 | -
Butyrobetainyl-CoA conversion to crotonobetainyl-CoA | gamma-butyrobetainyl-CoA + NAD+ ⇌ crotonobetainyl-CoA + H+ + NADH | cytosol | - | - | -
Acylcoa Hydrolase, Cis, Cis-11, 14-Eicosadienoyl Coenzyme A | cis,cis-11,14-eicosadienoyl-CoA + H2O → CoA + Cis,Cis-11,14-Eicosadienoic Acid + H+ | cytosol | - | A1Y7_RS10745 or A1Y7_RS20030 | -
(13Z,16Z)-Docosadi-13,16-enoyl-CoA hydrolase | (13Z,16Z)-Docosadi-13,16-enoyl-CoA + H2O ⇌ CoA + 13,16-Docosadienoic acid + 2 H+ | cytosol | - | A1Y7_RS20030 or A1Y7_RS10745 | -
fatty-acyl-ACP hydrolase | H2O + Octanoyl-ACP (n-C8:0ACP) → acyl carrier protein + H+ + octanoate (n-C8:0) | cytosol | 3.1.2.21 | A1Y7_RS10745 or A1Y7_RS20030 | -
Acetyl Coenzyme A Acp Transacylase | acyl carrier protein + Acetyl-CoA ⇌ Acetyl-ACP + CoA | cytosol | 2.3.1.38 | A1Y7_RS16460 and A1Y7_RS16440 | -
fatty-acyl-ACP hydrolase | Decanoyl-ACP (n-C10:0ACP) + H2O ⇌ acyl carrier protein + caprate + H+ | cytosol | - | A1Y7_RS20030 or A1Y7_RS10745 | -
Malonyl Coenzyme A-Acp Transacylase | acyl carrier protein + Malonyl-CoA ⇌ CoA + Malonyl-[acyl-carrier protein] | cytosol | 2.3.1.85 | WP_000191374.1 or A1Y7_RS16455 | -
(3S)-3-Hydroxyacyl-CoA:NAD+ oxidoreductase | (S)-3-Hydroxyacyl-CoA + NAD+ ⇌ 3-Oxoacyl-CoA + H+ + NADH | cytosol | - | A1Y7_RS09820 or A1Y7_RS02335 | -
Palmitoyl Coenzyme A Hydrolase | clupanodonyl CoA + H2O → clupanodonic acid + CoA + H+ | cytosol | 3.1.2.2 | A1Y7_RS20030 or A1Y7_RS10745 | -
Palmitoyl Coenzyme A Hydrolase | 11Z,14Z,17Z-Eicosatrienoyl Coenzyme A + H2O → 11,14,17-Eicosatrienoic acid + CoA + H+ | cytosol | 3.1.2.2 | A1Y7_RS10745 or A1Y7_RS20030 | -
Palmitoyl Coenzyme A Hydrolase | adrenyl coenzyme A + H2O → adrenic acid + CoA + H+ | cytosol | 3.1.2.2 | A1Y7_RS10745 or A1Y7_RS20030 | -
Palmitoyl-CoA:retinol O-acyltransferase | O2 + Palmitoyl-CoA (n-C16:0CoA) + All-trans-Retinol → Retinyl Palmitate + CoA + H2O | cytosol | - | A1Y7_RS10030 or WP_000086722.1 | -
(5-Glutamyl)-Peptide:Amino-Acid 5-Glutamyltransferase Arachidonic Acid Metabolism | H2O + leukotriene C4(2-) ⇌ L-glutamate + Leukotriene D4 | cytosol | 3.4.19.14 | WP_001568670.1 | -